One subsystem of P3_C5 (Mvgnu/glyclact), a genome-scale metabolic model of an organism or community that the file does not name: 20 reactions and 13 genes.
The model file names no subsystems; reactions are grouped by the subsystem or pathway that their identifiers have in BiGG, VMH, KEGG or MetaCyc, so a group may be only a fragment of its pathway.

1. D amino valeric acid transport via ABC system  periplasm
   5-Aminopentanoate [periplasm] + ATP [cytosol] + H2O [cytosol] => 5-Aminopentanoate [cytosol] + ADP [cytosol] + H+ [cytosol] + Phosphate [cytosol]
   Genes: BDJHCADA_02773 and BDJHCADA_02774

2. L Alaninylglutamate  LalaLglu  transport via ABC system  periplasm
   L-alanine-L-glutamate [periplasm] + ATP [cytosol] + H2O [cytosol] => L-alanine-L-glutamate [cytosol] + ADP [cytosol] + H+ [cytosol] + Phosphate [cytosol]
   Genes: (BDJHCADA_01839 and BDJHCADA_01840 and BDJHCADA_05515) or (BDJHCADA_01839 and BDJHCADA_01840 and BDJHCADA_05512 and BDJHCADA_05515) or (BDJHCADA_01839 and BDJHCADA_01840 and BDJHCADA_05515 and BDJHCADA_06353)

3. L Alaninylhistidine  Ala His  transport via ABC system  periplasm
   L alaninylhistidine [periplasm] + ATP [cytosol] + H2O [cytosol] => ADP [cytosol] + L alaninylhistidine [cytosol] + H+ [cytosol] + Phosphate [cytosol]
   Genes: (BDJHCADA_01839 and BDJHCADA_01840 and BDJHCADA_05515) or (BDJHCADA_01839 and BDJHCADA_01840 and BDJHCADA_05512 and BDJHCADA_05515) or (BDJHCADA_01839 and BDJHCADA_01840 and BDJHCADA_05515 and BDJHCADA_06353)

4. L Alaninylleucine  Ala Leu  transport via ABC system  periplasm
   L alaninylleucine [periplasm] + ATP [cytosol] + H2O [cytosol] => ADP [cytosol] + L alaninylleucine [cytosol] + H+ [cytosol] + Phosphate [cytosol]
   Genes: (BDJHCADA_01839 and BDJHCADA_01840 and BDJHCADA_05515) or (BDJHCADA_01839 and BDJHCADA_01840 and BDJHCADA_05512 and BDJHCADA_05515) or (BDJHCADA_01839 and BDJHCADA_01840 and BDJHCADA_05515 and BDJHCADA_06353)

5. L Alaninylthreonine  Ala thr  transport via ABC system  periplasm
   L alaninylthreonine [periplasm] + ATP [cytosol] + H2O [cytosol] => ADP [cytosol] + L alaninylthreonine [cytosol] + H+ [cytosol] + Phosphate [cytosol]
   Genes: (BDJHCADA_01839 and BDJHCADA_01840 and BDJHCADA_05515) or (BDJHCADA_01839 and BDJHCADA_01840 and BDJHCADA_05512 and BDJHCADA_05515) or (BDJHCADA_01839 and BDJHCADA_01840 and BDJHCADA_05515 and BDJHCADA_06353)

6. L Alaninyltryptophan  Ala Trp  transport via ABC system  periplasm
   L alaninyltryptophan [periplasm] + ATP [cytosol] + H2O [cytosol] => ADP [cytosol] + L alaninyltryptophan [cytosol] + H+ [cytosol] + Phosphate [cytosol]
   Genes: (BDJHCADA_01839 and BDJHCADA_01840 and BDJHCADA_05515) or (BDJHCADA_01839 and BDJHCADA_01840 and BDJHCADA_05512 and BDJHCADA_05515) or (BDJHCADA_01839 and BDJHCADA_01840 and BDJHCADA_05515 and BDJHCADA_06353)

7. Carnosine transport via ABC system  periplasm
   ATP [cytosol] + L-Carnosine [periplasm] + H2O [cytosol] => ADP [cytosol] + L-Carnosine [cytosol] + H+ [cytosol] + Phosphate [cytosol]
   Genes: (BDJHCADA_01839 and BDJHCADA_01840 and BDJHCADA_05515) or (BDJHCADA_01839 and BDJHCADA_01840 and BDJHCADA_05512 and BDJHCADA_05515) or (BDJHCADA_01839 and BDJHCADA_01840 and BDJHCADA_05515 and BDJHCADA_06353)

8. Dimethyl sulfone transport via ABC system  periplasm
   ATP [cytosol] + Dimethyl sulfone [periplasm] + H2O [cytosol] => ADP [cytosol] + Dimethyl sulfone [cytosol] + H+ [cytosol] + Phosphate [cytosol]
   Genes: (BDJHCADA_04006 and BDJHCADA_04007) or (BDJHCADA_04549 and BDJHCADA_05037)

9. L Glycinylglutamine  Gly Gln  transport via ABC system  periplasm
   ATP [cytosol] + L glycinylglutamine [periplasm] + H2O [cytosol] => ADP [cytosol] + L glycinylglutamine [cytosol] + H+ [cytosol] + Phosphate [cytosol]
   Genes: (BDJHCADA_01839 and BDJHCADA_01840 and BDJHCADA_05515) or (BDJHCADA_01839 and BDJHCADA_01840 and BDJHCADA_05512 and BDJHCADA_05515) or (BDJHCADA_01839 and BDJHCADA_01840 and BDJHCADA_05515 and BDJHCADA_06353)

10. L Glycinylglutamate  Gly Glu  transport via ABC system  periplasm
   ATP [cytosol] + L glycinylglutamate [periplasm] + H2O [cytosol] => ADP [cytosol] + L glycinylglutamate [cytosol] + H+ [cytosol] + Phosphate [cytosol]
   Genes: (BDJHCADA_01839 and BDJHCADA_01840 and BDJHCADA_05515) or (BDJHCADA_01839 and BDJHCADA_01840 and BDJHCADA_05512 and BDJHCADA_05515) or (BDJHCADA_01839 and BDJHCADA_01840 and BDJHCADA_05515 and BDJHCADA_06353)

11. L Glycinilglycine  Gly Gly  transport via ABC system  periplasm
   ATP [cytosol] + Glycylglycine [periplasm] + H2O [cytosol] => ADP [cytosol] + Glycylglycine [cytosol] + H+ [cytosol] + Phosphate [cytosol]
   Genes: (BDJHCADA_01839 and BDJHCADA_01840 and BDJHCADA_05515) or (BDJHCADA_01839 and BDJHCADA_01840 and BDJHCADA_05512 and BDJHCADA_05515) or (BDJHCADA_01839 and BDJHCADA_01840 and BDJHCADA_05515 and BDJHCADA_06353)

12. L Glycinylmethionine  Gly Met  transport via ABC system  periplasm
   ATP [cytosol] + L Glycinylmethionine [periplasm] + H2O [cytosol] => ADP [cytosol] + L Glycinylmethionine [cytosol] + H+ [cytosol] + Phosphate [cytosol]
   Genes: (BDJHCADA_01839 and BDJHCADA_01840 and BDJHCADA_05515) or (BDJHCADA_01839 and BDJHCADA_01840 and BDJHCADA_05512 and BDJHCADA_05515) or (BDJHCADA_01839 and BDJHCADA_01840 and BDJHCADA_05515 and BDJHCADA_06353)

13. L Glycinilphenylalanin  Gly Phe  transport via ABC system  periplasm
   ATP [cytosol] + Glycylphenylalanine [periplasm] + H2O [cytosol] => ADP [cytosol] + Glycylphenylalanine [cytosol] + H+ [cytosol] + Phosphate [cytosol]
   Genes: (BDJHCADA_01839 and BDJHCADA_01840 and BDJHCADA_05515) or (BDJHCADA_01839 and BDJHCADA_01840 and BDJHCADA_05512 and BDJHCADA_05515) or (BDJHCADA_01839 and BDJHCADA_01840 and BDJHCADA_05515 and BDJHCADA_06353)

14. L Glycinylserine  Gly Ser  transport via ABC system  periplasm
   ATP [cytosol] + L glycinylserine [periplasm] + H2O [cytosol] => ADP [cytosol] + L glycinylserine [cytosol] + H+ [cytosol] + Phosphate [cytosol]
   Genes: (BDJHCADA_01839 and BDJHCADA_01840 and BDJHCADA_05515) or (BDJHCADA_01839 and BDJHCADA_01840 and BDJHCADA_05512 and BDJHCADA_05515) or (BDJHCADA_01839 and BDJHCADA_01840 and BDJHCADA_05515 and BDJHCADA_06353)

15. L Histidinylglycine  His Gly  transport via ABC system  periplasm
   ATP [cytosol] + H2O [cytosol] + L histidinylglycine [periplasm] => ADP [cytosol] + H+ [cytosol] + L histidinylglycine [cytosol] + Phosphate [cytosol]
   Genes: (BDJHCADA_01839 and BDJHCADA_01840 and BDJHCADA_05515) or (BDJHCADA_01839 and BDJHCADA_01840 and BDJHCADA_05512 and BDJHCADA_05515) or (BDJHCADA_01839 and BDJHCADA_01840 and BDJHCADA_05515 and BDJHCADA_06353)

16. L Histidinylhistidine  His His  transport via ABC system  periplasm
   ATP [cytosol] + H2O [cytosol] + L histidinylhistidine [periplasm] => ADP [cytosol] + H+ [cytosol] + L histidinylhistidine [cytosol] + Phosphate [cytosol]
   Genes: (BDJHCADA_01839 and BDJHCADA_01840 and BDJHCADA_05515) or (BDJHCADA_01839 and BDJHCADA_01840 and BDJHCADA_05512 and BDJHCADA_05515) or (BDJHCADA_01839 and BDJHCADA_01840 and BDJHCADA_05515 and BDJHCADA_06353)

17. L leucylleucine  leuleu  transport via ABC system  periplasm
   ATP [cytosol] + H2O [cytosol] + Leucylleucine [periplasm] => ADP [cytosol] + H+ [cytosol] + Leucylleucine [cytosol] + Phosphate [cytosol]
   Genes: (BDJHCADA_01839 and BDJHCADA_01840 and BDJHCADA_05515) or (BDJHCADA_01839 and BDJHCADA_01840 and BDJHCADA_05512 and BDJHCADA_05515) or (BDJHCADA_01839 and BDJHCADA_01840 and BDJHCADA_05515 and BDJHCADA_06353)

18. Phenylacetaldehyde transport via ABC system  periplasm
   ATP [cytosol] + H2O [cytosol] + Phenylacetaldehyde [periplasm] => ADP [cytosol] + H+ [cytosol] + Phenylacetaldehyde [cytosol] + Phosphate [cytosol]
   Genes: BDJHCADA_02073

19. Phenyl ethylamine transport via ABC system  periplasm
   ATP [cytosol] + H2O [cytosol] + Phenethylamine [periplasm] => ADP [cytosol] + H+ [cytosol] + Phenethylamine [cytosol] + Phosphate [cytosol]
   Genes: BDJHCADA_02073

20. Phosphate transport via ABC system  uptake  periplasm
   ATP [cytosol] + H2O [cytosol] + Diphosphate [periplasm] => ADP [cytosol] + H+ [cytosol] + Phosphate [cytosol] + Diphosphate [cytosol]
   Genes: BDJHCADA_03176

Subsystem: Transport, ABC system